Path2Models BMID000000142201: Amino sugar and nucleotide sugar metabolism
Organism: Thioflavicoccus mobilis 8321
26 reactions and 24 genes.
The model assigns no subsystems; reactions are grouped by the KEGG pathway of their KEGG reaction, so a group may be only a fragment of its pathway. Arrows are two-way because the pipeline did not curate directions.

1. D-mannose 6-phosphate 1,6-phosphomutase, EC 5.4.2.8
   alpha-D-mannose 1-phosphate(2-) ⇌ D-mannopyranose 6-phosphate(2-)  (intracellular)
   Genes: Thimo_0741

2. UDP-glucose 4-epimerase, EC 5.1.3.2
   UDP-D-glucose(2-) ⇌ UDP-alpha-D-galactose  (intracellular)
   Genes: Thimo_3138

3. UDP-glucuronate 4-epimerase, EC 5.1.3.6
   UDP-alpha-D-galacturonate ⇌ UDP-alpha-D-glucuronate(3-)  (intracellular)
   Genes: Thimo_3601

4. UDP-glucose:NAD+ 6-oxidoreductase, EC 1.1.1.22
   H2O + UDP-D-glucose(2-) + 2 NAD(+) ⇌ 3 H(+) + 2 NADH(2-) + UDP-alpha-D-glucuronate(3-)  (intracellular)
   Genes: Thimo_2879

5. UDP-N-acetylmuramate:NADP+ oxidoreductase, EC 1.1.1.158
   H(+) + NADH(2-) + UDP-N-acetyl-3-O-(1-carboxylatovinyl)-alpha-D-glucosamine ⇌ UDP-N-acetyl-alpha-D-muramate + NAD(+)  (intracellular)
   Genes: Thimo_3109

6. R06894, EC 1.1.1.-
   H2O + 2 NAD(+) + UDP-N-acetyl-alpha-D-galactosamine ⇌ 2 H(+) + H(+) + 2 NADH(2-) + UDP-N-2-acetamido-2-deoxy-alpha-D-glucuronate  (intracellular)
   Genes: Thimo_3602

7. UDP-N-acetyl-2-amino-2-deoxy-alpha-D-glucuronate:NAD+ 3-oxidoreductase, EC 1.1.1.-, 1.1.1.335
   H(+) + NADH(2-) + UDP-2-acetamido-2-deoxy-alpha-D-ribo-hex-3-uluronate ⇌ UDP-N-2-acetamido-2-deoxy-alpha-D-glucuronate + NAD(+)  (intracellular)
   Genes: Thimo_0036

8. UDP-N-acetylmuramate:NADP+ oxidoreductase, EC 1.1.1.158
   H(+) + UDP-N-acetyl-3-O-(1-carboxylatovinyl)-alpha-D-glucosamine + NADPH ⇌ NADP(+) + UDP-N-acetyl-alpha-D-muramate  (intracellular)
   Genes: Thimo_3109

9. UDP-N-acetyl-D-glucosamine 2-epimerase, EC 3.2.1.-, 3.2.1.183, 5.1.3.14
   H2O + UDP-N-acetyl-alpha-D-glucosamine(2-) ⇌ H(+) + UDP + N-acetyl-alpha-D-mannosamine  (intracellular)
   Genes: Thimo_1019

10. UDP-N-acetyl-D-glucosamine 2-epimerase, EC 5.1.3.14
   UDP-N-acetyl-alpha-D-glucosamine(2-) ⇌ UDP-N-acetyl-alpha-D-mannosamine  (intracellular)
   Genes: Thimo_1019

11. Phosphoenolpyruvate:UDP-N-acetyl-D-glucosamine 1-carboxyvinyl-transferase, EC 2.5.1.7
   UDP-N-acetyl-alpha-D-glucosamine(2-) + phosphoenolpyruvate ⇌ UDP-N-acetyl-3-O-(1-carboxylatovinyl)-alpha-D-glucosamine + phosphate  (intracellular)
   Genes: Thimo_2750

12. chitobiose N-acetylglucosaminohydrolase, EC 3.2.1.52
   N,N'-diacetylchitobiose + H2O ⇌ 2 N-acetyl-D-glucosamine  (intracellular)
   Genes: Thimo_2072

13. acetyl-CoA:UDP-2-acetamido-3-amino-2,3-dideoxy-alpha-D-glucuronate 3-N-acetyltransferase, EC 2.3.1.201, 2.3.1.-
   H(+) + CoA + UDP-2,3-diacetamido-2,3-dideoxy-alpha-D-glucuronate ⇌ acetyl-CoA(4-) + UDP-2-acetamido-3-amino-2,3-dideoxy-alpha-D-glucuronate  (intracellular)
   Genes: Thimo_0035

14. UDP-2-acetamido-3-amino-2,3-dideoxy-alpha-D-glucuronate:2-oxoglutarate aminotransferase, EC 2.6.1.-, 2.6.1.98
   2-oxoglutarate + UDP-2-acetamido-3-amino-2,3-dideoxy-alpha-D-glucuronate ⇌ UDP-2-acetamido-2-deoxy-alpha-D-ribo-hex-3-uluronate + L-glutamate  (intracellular)
   Genes: Thimo_1864

15. L-glutamine:D-fructose-6-phosphate isomerase (deaminating), EC 2.6.1.16
   L-glutamine zwitterion + beta-D-fructofuranose 6-phosphate(2-) ⇌ 2-ammonio-2-deoxy-D-glucopyranose 6-phosphate(1-) + L-glutamate  (intracellular)
   Genes: Thimo_1174 or Thimo_1378

16. D-Glucosamine 1-phosphate 1,6-phosphomutase, EC 5.4.2.10, 5.4.2.2
   alpha-D-glucosamine 1-phosphate(1-) ⇌ 2-ammonio-2-deoxy-D-glucopyranose 6-phosphate(1-)  (intracellular)
   Genes: Thimo_2546

17. D-glucosamine-6-phosphate aminohydrolase (ketol isomerizing), EC 3.5.99.6
   H2O + 2-ammonio-2-deoxy-D-glucopyranose 6-phosphate(1-) ⇌ NH4(+) + beta-D-fructofuranose 6-phosphate(2-)  (intracellular)
   Genes: Thimo_1378 or Thimo_1174

18. alpha-D-Glucose 6-phosphate ketol-isomerase, EC 5.3.1.9
   beta-D-fructofuranose 6-phosphate(2-) ⇌ alpha-D-glucose 6-phosphate(2-)  (intracellular)
   Genes: Thimo_3517

19. alpha-D-Glucose 1-phosphate 1,6-phosphomutase, EC 5.4.2.10, 5.4.2.2, 5.4.2.5, 5.4.2.6, 5.4.2.8
   alpha-D-glucose 6-phosphate(2-) ⇌ alpha-D-glucose 1-phosphate(2-)  (intracellular)
   Genes: Thimo_0741 or Thimo_3043

20. UTP:alpha-D-glucose-1-phosphate uridylyltransferase, EC 2.7.7.9
   H(+) + diphosphate(3-) + UDP-D-glucose(2-) ⇌ H(+) + UTP (3-) + alpha-D-glucose 1-phosphate(2-)  (intracellular)
   Genes: Thimo_1713

21. ATP:alpha-D-glucose-1-phosphate adenylyltransferase, EC 2.7.7.27
   H(+) + ATP + alpha-D-glucose 1-phosphate(2-) ⇌ diphosphate(3-) + ADP-D-glucose  (intracellular)
   Genes: Thimo_1833 or Thimo_3318 or Thimo_3373

22. UTP:N-acetyl-alpha-D-glucosamine-1-phosphate uridylyltransferase, EC 2.7.7.23
   H(+) + diphosphate(3-) + UDP-N-acetyl-alpha-D-glucosamine(2-) ⇌ H(+) + UTP (3-) + N-acetyl-alpha-D-glucosamine 1-phosphate(2-)  (intracellular)
   Genes: Thimo_1173

23. Acetyl-CoA:D-glucosamine-1-phosphate N-acetyltransferase, EC 2.3.1.157
   H(+) + CoA + N-acetyl-alpha-D-glucosamine 1-phosphate(2-) ⇌ acetyl-CoA(4-) + alpha-D-glucosamine 1-phosphate(1-)  (intracellular)
   Genes: Thimo_1173

24. ATP:alpha-D-glucose 6-phosphotransferase, EC 2.7.1.1, 2.7.1.2
   H(+) + alpha-D-glucose 6-phosphate(2-) + ADP ⇌ ATP + alpha-D-glucose  (intracellular)
   Genes: Thimo_0415

25. Polyphosphate:D-glucose 6-phosphotransferase, EC 2.7.1.63
   an oligophosphate + alpha-D-glucose ⇌ an oligophosphate + alpha-D-glucose 6-phosphate(2-)  (intracellular)
   Genes: Thimo_0415

26. ATP:D-fructose 6-phosphotransferase, EC 2.7.1.1, 2.7.1.4
   H(+) + ADP + beta-D-fructofuranose 6-phosphate(2-) ⇌ beta-D-fructofuranose + ATP  (intracellular)
   Genes: Thimo_1130